One subsystem of AGORA 1.03 Propionibacterium avidum 44067, a genome-scale metabolic model of Propionibacterium avidum 44067: 33 reactions and 33 genes.

1. Cobinamide adenyltransferase, EC 2.5.1.17
   ATP + Cobinamide + proton <=> Adenosyl cobinamide + triphosphate(5-)  (cytosol)
   Genes: g.30858.CDS.159 or g.30858.CDS.1411

2. Adenosyl cobinamide kinase, EC 2.7.1.156
   Adenosyl cobinamide + ATP => Adenosyl cobinamide phosphate + ADP + proton  (cytosol)
   Genes: g.30858.CDS.90 or g.30858.CDS.2213 or g.30858.CDS.2309

3. Adenosyl cobinamide phosphate guanyltransferase, EC 2.7.7.62
   Adenosyl cobinamide phosphate + GTP + proton => Adenosine-GDP-cobinamide + Diphosphate  (cytosol)

4. Adenosylcobalamin 5-phosphate synthase, EC 2.7.8.26
   Adenosine-GDP-cobinamide + N1-(alpha-D-ribosyl)-5,6-dimethylbenzimidazole => Adenosylcobalamin + GMP + proton  (cytosol)
   Genes: 1170318.3.peg.1727

5. Adenosyl cobinamide kinase (GTP)
   Adenosyl cobinamide + GTP => Adenosyl cobinamide phosphate + GDP + proton  (cytosol)
   Genes: g.30858.CDS.2309 or g.30858.CDS.2213 or g.30858.CDS.90

6. precorrin-6A reductase, EC 1.3.1.54
   cobalt-precorrin 6 + proton + Nicotinamide adenine dinucleotide phosphate - reduced => cobalt-dihydro-precorrin 6 + Nicotinamide adenine dinucleotide phosphate  (cytosol)
   Genes: 1170318.3.peg.1729

7. precorrin-6Y C5,15-methyltransferase (decarboxylating), EC 2.1.1.132
   2 S-Adenosyl-L-methionine + cobalt-dihydro-precorrin 6 => 2 S-Adenosyl-L-homocysteine + carbon dioxide + cobalt-precorrin 8 + proton  (cytosol)
   Genes: 1170318.3.peg.1733

8. S adenosyl L methionine precorrin 1 C methyltransferase
   S-Adenosyl-L-methionine + Precorrin 1 <=> S-Adenosyl-L-homocysteine + dihydrosirohydrochlorin  (cytosol)
   Genes: g.30858.CDS.1412 or g.30858.CDS.1490 or g.30858.CDS.1233

9. S adenosyl L methionine uroporphyrinogen III C methyltransferase
   S-Adenosyl-L-methionine + Uroporphyrinogen III <=> S-Adenosyl-L-homocysteine + proton + Precorrin 1  (cytosol)
   Genes: g.30858.CDS.1490 or g.30858.CDS.1412 or g.30858.CDS.1233

10. precorrin-2 C20-methyltransferase, EC 2.1.1.130
   S-Adenosyl-L-methionine + dihydrosirohydrochlorin => S-Adenosyl-L-homocysteine + proton + Precorrin 3 A  (cytosol)
   Genes: g.30858.CDS.1872

11. sirohydrochlorin cobaltochelatase, EC 4.99.1.3
   Co2+ + dihydrosirohydrochlorin => cobalt-precorrin 2 + 3 proton  (cytosol)
   Genes: 1170318.3.peg.1741

12. precorrin-2 C20-methyltransferase, EC 2.1.1.151
   S-Adenosyl-L-methionine + cobalt-precorrin 2 => S-Adenosyl-L-homocysteine + cobalt-precorrin 3 + proton  (cytosol)
   Genes: 1170318.3.peg.1744

13. precorrin-3B C17-methyltransferase, EC 2.1.1.131
   S-Adenosyl-L-methionine + cobalt-precorrin 3 => S-Adenosyl-L-homocysteine + cobalt-precorrin 4  (cytosol)
   Genes: 1170318.3.peg.1742

14. precorrin-4 C11-methyltransferase, EC 2.1.1.133
   S-Adenosyl-L-methionine + cobalt-precorrin 4 => S-Adenosyl-L-homocysteine + cobalt-precorrin 5 + proton  (cytosol)
   Genes: 1170318.3.peg.1743

15. Precorrin-5 C1-methyltransferase, step 1
   cobalt-precorrin 5 + Water => acetaldehyde + Cobalt-precorrin-5b + proton  (cytosol)
   Genes: g.30858.CDS.1351

16. precorrin-8X methylmutase, EC 5.4.99.60
   cobalt-precorrin 8 <=> Cobyrinate  (cytosol)
   Genes: 1170318.3.peg.1739

17. Cob(II)yrinate a,c-diamide synthase (glutamine-hydrolysing)
   2 ATP + Cobyrinate + 2 L-glutamine + Water => 2 ADP + Cob(II)yrinate a,c diamide + 2 L-glutamate(1-) + proton + Diphosphate  (cytosol)
   Genes: 1170318.3.peg.1731

18. cob(II)yrinic acid a,c-diamide reductase
   2 Cob(II)yrinate a,c diamide + Nicotinamide adenine dinucleotide - reduced => 2 Cob(I)yrinate a,c diamide + proton + Nicotinamide adenine dinucleotide  (cytosol)
   Genes: 1170318.3.peg.1732 or 1170318.3.peg.982

19. cob(I)yrinic acid a,c-diamide adenosyltransferase, EC 2.5.1.17
   ATP + Cob(I)yrinate a,c diamide + proton => Adenosyl cobyrinate diamide + triphosphate(5-)  (cytosol)
   Genes: 1170318.3.peg.1732 or 1170318.3.peg.982

20. adenosylcobyric acid synthase (glutamine-hydrolysing), EC 6.3.5.10
   Adenosyl cobyrinate diamide + 4 ATP + 4 L-glutamine + 4 Water => adenosyl-cobyric acid + 4 ADP + 4 L-glutamate(1-) + 4 proton + 4 hydrogenphosphate  (cytosol)
   Genes: 1170318.3.peg.1745

21. adenosylcobinamide-phosphate synthase, EC 6.3.1.10
   adenosyl-cobyric acid + 1-Aminopropan-2-ol + ATP => Adenosyl cobinamide + ADP + proton + hydrogenphosphate  (cytosol)
   Genes: g.30858.CDS.1074

22. adenosylcobinamide-phosphate synthase, EC 6.3.1.10
   adenosyl-cobyric acid + D-1-Aminopropan-2-ol O-phosphate + ATP => Adenosyl cobinamide phosphate + ADP + proton + hydrogenphosphate  (cytosol)
   Genes: 1170318.3.peg.1746

23. precorrin-3B C17-methyltransferase, EC 2.1.1.131
   S-Adenosyl-L-methionine + Precorrin 3B => S-Adenosyl-L-homocysteine + 3 proton + Precorrin 4  (cytosol)
   Genes: g.30858.CDS.1351

24. precorrin-4 C11-methyltransferase, EC 2.1.1.133
   S-Adenosyl-L-methionine + Precorrin 4 => S-Adenosyl-L-homocysteine + proton + Precorrin 5  (cytosol)
   Genes: g.30858.CDS.1462

25. Precorrin 5 <=> Precorrin 6X, EC 2.1.1.152
   S-Adenosyl-L-methionine + Water + Precorrin 5 => acetate + S-Adenosyl-L-homocysteine + proton + Precorrin 6A  (cytosol)
   Genes: g.30858.CDS.721

26. precorrin-6A reductase, EC 1.3.1.54
   proton + Nicotinamide adenine dinucleotide phosphate - reduced + Precorrin 6A => Nicotinamide adenine dinucleotide phosphate + Precorrin 6B  (cytosol)
   Genes: g.30858.CDS.1143

27. precorrin-6Y C5,15-methyltransferase (decarboxylating), EC 2.1.1.132
   2 S-Adenosyl-L-methionine + Precorrin 6B => 2 S-Adenosyl-L-homocysteine + carbon dioxide + 2 proton + Precorrin 8  (cytosol)
   Genes: g.30858.CDS.1562

28. precorrin-8X methylmutase, EC 5.4.99.61
   proton + Precorrin 8 => Hydrogenobyrinate  (cytosol)
   Genes: g.30858.CDS.1936 or g.30858.CDS.1156

29. Hydrogenobyrinate  <=> Hydrogenobyrinate a,c diamide
   2 ATP + 2 L-glutamine + Water + Hydrogenobyrinate => 2 ADP + 2 L-glutamate(1-) + proton + Hydrogenobyrinate a,c diamide + Diphosphate  (cytosol)
   Genes: g.30858.CDS.1372

30. cobaltochelatase, EC 6.6.1.2
   ATP + Co2+ + Water + Hydrogenobyrinate a,c diamide => ADP + Cob(II)yrinate a,c diamide + 3 proton + hydrogenphosphate  (cytosol)
   Genes: 1170318.3.peg.2070 or 1170318.3.peg.2071

31. alpha-ribazole 5-phosphate phosphatase, EC 3.1.3.73
   N1-(5-Phospho-alpha-D-ribosyl)-5,6-dimethylbenzimidazole + Water => hydrogenphosphate + N1-(alpha-D-ribosyl)-5,6-dimethylbenzimidazole  (cytosol)
   Genes: unknown gene

32. sirohydrochlorin ferrochelatase, EC 4.99.1.4
   Fe2+ + sirohydrochlorin => 3 proton + Siroheme  (cytosol)
   Genes: g.30858.CDS.1490

33. threonine-phosphate decarboxylase
   proton + L-Threonine O-3-phosphate => D-1-Aminopropan-2-ol O-phosphate + carbon dioxide  (cytosol)
   Genes: g.30858.CDS.1372

Subsystem: Vitamin B12 metabolism